Transport in an organism or community that the file does not name
Subsystem of ModelinRefCondition_2shchc_c (bgoli/cbmpy-dev), a genome-scale metabolic model of an organism or community that the file does not name. It holds 35 reactions.
The model file names no subsystems; reactions are grouped by the subsystem or pathway that their identifiers have in BiGG, VMH, KEGG or MetaCyc, so a group may be only a fragment of its pathway.

1. ETOHtpp
   Ethanol [periplasm] <-> Ethanol [cytosol]

2. D-fructose transport in via proton symport (periplasm)
   H+ [periplasm] + D-Fructose [periplasm] -> H+ [cytosol] + D-Fructose [cytosol]

3. sucrose ABC transporter (periplasm)
   ATP [cytosol] + H2O [cytosol] + Sucrose [periplasm] -> ADP [cytosol] + H+ [cytosol] + Phosphate [cytosol] + Sucrose [cytosol]

4. pyruvate transport via diffusion (periplasm to cytosol)
   H+ [periplasm] + Pyruvate [periplasm] <-> H+ [cytosol] + Pyruvate [cytosol]

5. spermidine transport in via proton symport
   H+ [periplasm] + Spermidine [periplasm] -> H+ [cytosol] + Spermidine [cytosol]

6. alpha-ketoglutarate transport via diffusion (periplasm to cytosol)
   H+ [periplasm] + 2-Oxoglutarate [periplasm] <-> H+ [cytosol] + 2-Oxoglutarate [cytosol]

7. Cobalt (Co+2) ABC transporter (periplasm)
   ATP [cytosol] + H2O [cytosol] + Co2+ [periplasm] -> ADP [cytosol] + H+ [cytosol] + Phosphate [cytosol] + Co2+ [cytosol]

8. ARGDH
   H2O [cytosol] + L-Arginine [cytosol] + Flavin adenine dinucleotide oxidized [cytosol] -> Ammonium [cytosol] + 5-Guanidino-2-oxopentanoate [cytosol] + FADH2 [extracellular space]

9. Photon transport ext
   Photon [extracellular space] <-> Photon [periplasm]

10. Photon transport pp
   Photon [periplasm] <-> Photon [cytosol]

11. Copper (Cu+2) ABC transporter (periplasm)
   ATP [cytosol] + H2O [cytosol] + Cu2+ [periplasm] -> ADP [cytosol] + H+ [cytosol] + Phosphate [cytosol] + Cu2+ [cytosol]

12. Copper (Cu+2) ABC transporter (periplasm), EC 3.6.3, 3.6.3.4
   ATP [cytosol] + H2O [cytosol] + Cu2+ [cytosol] -> ADP [cytosol] + H+ [cytosol] + Phosphate [cytosol] + Cu2+ [thylakoid lumen]

13. Active co2 transporter facilitator (tilacoide)
   3 H+ [cytosol] + H2O [cytosol] + Nicotinamide adenine dinucleotide phosphate - reduced [cytosol] + Plastoquinone [thylakoid lumen] + CO2 [periplasm] -> Nicotinamide adenine dinucleotide phosphate [cytosol] + Bicarbonate [cytosol] + 3 H+ [thylakoid lumen] + Plastoquinol [thylakoid lumen]

14. succinate transport via diffusion (periplasm to cytosol)
   H+ [periplasm] + Succinate [periplasm] <-> H+ [cytosol] + Succinate [cytosol]

15. SUCD2pp
   Plastoquinone [periplasm] + FADH2 [extracellular space] -> Plastoquinol [periplasm] + Flavin adenine dinucleotide oxidized [cytosol]

16. glycine transport via ABC system
   ATP [cytosol] + H2O [cytosol] + Glycine [periplasm] -> ADP [cytosol] + H+ [cytosol] + Phosphate [cytosol] + Glycine [cytosol]

17. Glucosylglycerol transport via diffusion (extracellular to periplasm)
   2-(beta-D-Glucosyl)-sn-glycerol [extracellular space] <-> 2-(beta-D-Glucosyl)-sn-glycerol [periplasm]

18. Glucosylglycerol ABC transporter (periplasm)
   ATP [cytosol] + H2O [cytosol] + 2-(beta-D-Glucosyl)-sn-glycerol [periplasm] -> ADP [cytosol] + H+ [cytosol] + Phosphate [cytosol] + 2-(beta-D-Glucosyl)-sn-glycerol [cytosol]

19. pyruvate transport via diffusion (periplasm to cytosol)
   H+ [periplasm] + Citrate [periplasm] <-> H+ [cytosol] + Citrate [cytosol]

20. SUCD2u
   Plastoquinone [thylakoid lumen] + FADH2 [extracellular space] -> Plastoquinol [thylakoid lumen] + Flavin adenine dinucleotide oxidized [cytosol]

21. Ni (Ni+2) transport via diffusion (extracellular to periplasm)
   nickel [extracellular space] <-> nickel [periplasm]

22. Nickle (Ni+2) ABC transporter (periplasm)
   ATP [cytosol] + H2O [cytosol] + nickel [periplasm] -> ADP [cytosol] + H+ [cytosol] + Phosphate [cytosol] + nickel [cytosol]

23. L-serine transport via ABC system (periplasm)
   ATP [cytosol] + H2O [cytosol] + L-Serine [periplasm] -> ADP [cytosol] + H+ [cytosol] + Phosphate [cytosol] + L-Serine [cytosol]

24. NDH2_pp
   H+ [cytosol] + Nicotinamide adenine dinucleotide - reduced [cytosol] + Plastoquinone [periplasm] -> Nicotinamide adenine dinucleotide [cytosol] + Plastoquinol [periplasm]

25. Malate transport via diffusion (periplasm to cytosol)
   H+ [periplasm] + L-Malate [periplasm] <-> H+ [cytosol] + L-Malate [cytosol]

26. Potasium transport via diffusion (extracellular to periplasm)
   potassium [extracellular space] <-> potassium [periplasm]

27. Potasium ireversible transport (periplasm)
   H+ [periplasm] + potassium [periplasm] -> H+ [cytosol] + potassium [cytosol]

28. TRAP system glutamate simport (periplasm)
   H+ [periplasm] + L-Glutamate [periplasm] -> H+ [cytosol] + L-Glutamate [cytosol]

29. fumarate transport via diffusion (periplasm to cytosol)
   H+ [periplasm] + Fumarate [periplasm] <-> H+ [cytosol] + Fumarate [cytosol]

30. Active co2 transporter facilitator (periplasm)
   3 H+ [cytosol] + H2O [cytosol] + Nicotinamide adenine dinucleotide phosphate - reduced [cytosol] + Plastoquinone [periplasm] + CO2 [periplasm] -> Nicotinamide adenine dinucleotide phosphate [cytosol] + Bicarbonate [cytosol] + 3 H+ [periplasm] + Plastoquinol [periplasm]

31. O2 transport (diffusion), pp
   O2 [periplasm] <-> O2 [cytosol]

32. BiomassPept
   Peptidoglycan subunit of Synechocystis sp. PCC8603 [periplasm] + 0.83 ATP [cytosol] + 0.83 H2O [cytosol] -> 0.83 ADP [cytosol] + 0.83 Phosphate [cytosol] + 0.83 H+ [cytosol] + Biomass Peptidoglycan [periplasm]

33. 23DBtex
   butane-2,3-diol [extracellular space] <-> butane-2,3-diol [periplasm]

34. 23DBtpp
   butane-2,3-diol [periplasm] <-> butane-2,3-diol [cytosol]

35. iron (III) transport via ABC system, EC 3.6.3.30
   ATP [cytosol] + H2O [cytosol] + Fe3+ [periplasm] -> ADP [cytosol] + H+ [cytosol] + Phosphate [cytosol] + Fe3+ [cytosol]